One subsystem of Eremothecium_SEED_model (BioSystemsUM/merlinv4_paper), a genome-scale metabolic model of an organism or community that the file does not name: 21 reactions and 18 genes.
The model file names no subsystems; reactions are grouped by the subsystem or pathway that their identifiers have in BiGG, VMH, KEGG or MetaCyc, so a group may be only a fragment of its pathway.

1. Propanoyl-CoA:carbon-dioxide ligase (ADP-forming), EC 6.4.1.3
   ATP + Propionyl-CoA + H2CO3 → ADP + Phosphate + H+ + D-methylmalonyl-CoA  (cytosol_0)
   Genes: maker_Scaffold_756-augustus-gene-0.65-mRNA-1

2. Methylmalonyl CoA epimerase, EC 5.1.99.1
   L-methylmalonyl-CoA ⇌ D-methylmalonyl-CoA  (cytosol_0)
   Genes: maker_Scaffold_127-snap-gene-0.85-mRNA-1

3. 2 methylpropanoyl CoA enzyme N6 dihydrolipoyllysine S 2 methylpropanoyltransferase, EC 2.3.1.168
   Dihydrolipoamide + Isobutyryl-CoA ⇌ CoA + S-(2-Methylpropionyl)-dihydrolipoamide  (cytosol_0)
   Genes: maker_Scaffold_635-augustus-gene-0.162-mRNA-1

4. rxn07431, EC 1.2.4.4
   Lipoamide + 2-Methyl-1-hydroxypropyl-TPP ⇌ TPP + S-(2-Methylpropionyl)-dihydrolipoamide  (cytosol_0)
   Genes: maker_Scaffold_814-augustus-gene-0.25-mRNA-1 and genemark_Scaffold_179-abinit-gene-0.24-mRNA-1

5. rxn07434, EC 1.2.4.4
   TPP + H+ + 3MOP → CO2 + 2-Methyl-1-hydroxybutyl-TPP  (cytosol_0)
   Genes: genemark_Scaffold_179-abinit-gene-0.24-mRNA-1 and maker_Scaffold_814-augustus-gene-0.25-mRNA-1

6. rxn07435, EC 1.2.4.4
   Lipoamide + 2-Methyl-1-hydroxybutyl-TPP ⇌ TPP + S-(2-Methylbutanoyl)-dihydrolipoamide-E  (cytosol_0)
   Genes: maker_Scaffold_814-augustus-gene-0.25-mRNA-1 and genemark_Scaffold_179-abinit-gene-0.24-mRNA-1

7. rxn07433, EC 1.2.4.4
   Lipoamide + 3-Methyl-1-hydroxybutyl-TPP ⇌ TPP + S-(3-Methylbutanoyl)-dihydrolipoamide-E  (cytosol_0)
   Genes: maker_Scaffold_814-augustus-gene-0.25-mRNA-1 and genemark_Scaffold_179-abinit-gene-0.24-mRNA-1

8. rxn07430, EC 1.2.4.4
   TPP + H+ + 3-Methyl-2-oxobutanoate → CO2 + 2-Methyl-1-hydroxypropyl-TPP  (cytosol_0)
   Genes: maker_Scaffold_814-augustus-gene-0.25-mRNA-1 and genemark_Scaffold_179-abinit-gene-0.24-mRNA-1

9. rxn07432, EC 1.2.4.4
   TPP + H+ + 4MOP → CO2 + 3-Methyl-1-hydroxybutyl-TPP  (cytosol_0)
   Genes: genemark_Scaffold_179-abinit-gene-0.24-mRNA-1 and maker_Scaffold_814-augustus-gene-0.25-mRNA-1

10. 3 methylbutanoyl CoA enzyme N6 dihydrolipoyllysine S 3 methylbutanoyltransferase, EC 2.3.1.168
   Dihydrolipoamide + Isovaleryl-CoA ⇌ CoA + S-(3-Methylbutanoyl)-dihydrolipoamide-E  (cytosol_0)
   Genes: maker_Scaffold_635-augustus-gene-0.162-mRNA-1

11. S 2 methylbutanoyl CoA enzyme N6 dihydrolipoyllysine S 2 methylbutanoyltransferase, EC 2.3.1.168
   Dihydrolipoamide + 2-Methylbutyryl-CoA ⇌ CoA + S-(2-Methylbutanoyl)-dihydrolipoamide-E  (cytosol_0)
   Genes: maker_Scaffold_635-augustus-gene-0.162-mRNA-1

12. S 3 Hydroxy 3 methylglutaryl CoA hydro lyase trans 3 methylglutaconyl CoA forming, EC 4.2.1.18
   HMG-CoA ⇌ H2O + 3-Methylglutaconyl-CoA  (cytosol_0)
   Genes: maker_Scaffold_178-augustus-gene-0.134-mRNA-1 or maker_Scaffold_178-augustus-gene-0.134-mRNA-1

13. 3-Methylcrotonoyl-CoA:carbon-dioxide ligase (ADP-forming), EC 6.4.1.4
   ATP + H2CO3 + Dimethylacryloyl-CoA ⇌ ADP + Phosphate + H+ + 3-Methylglutaconyl-CoA  (cytosol_0)
   Genes: maker_Scaffold_178-augustus-gene-0.124-mRNA-1

14. L-Isoleucine:2-oxoglutarate aminotransferase, EC 2.6.1.42
   2-Oxoglutarate + L-Isoleucine ⇌ L-Glutamate + 3MOP  (cytosol_0)
   Genes: maker_Scaffold_698-augustus-gene-0.28-mRNA-1 or maker_Scaffold_764-snap-gene-0.68-mRNA-1 or maker_Scaffold_437-augustus-gene-0.32-mRNA-1

15. L-Valine:2-oxoglutarate aminotransferase, EC 2.6.1.42, 2.6.1.6
   2-Oxoglutarate + L-Valine ⇌ L-Glutamate + 3-Methyl-2-oxobutanoate  (cytosol_0)
   Genes: maker_Scaffold_698-augustus-gene-0.28-mRNA-1 or maker_Scaffold_764-snap-gene-0.68-mRNA-1 or maker_Scaffold_437-augustus-gene-0.32-mRNA-1

16. L-Leucine:2-oxoglutarate aminotransferase, EC 2.6.1.42, 2.6.1.6, 2.6.1.67
   2-Oxoglutarate + L-Leucine ⇌ L-Glutamate + 4MOP  (cytosol_0)
   Genes: maker_Scaffold_698-augustus-gene-0.28-mRNA-1 or maker_Scaffold_764-snap-gene-0.68-mRNA-1 or maker_Scaffold_437-augustus-gene-0.32-mRNA-1

17. (S)-3-Hydroxyisobutyryl-CoA hydro-lyase, EC 4.2.1.17
   H2O + Methacrylyl-CoA ⇌ (S)-3-Hydroxyisobutyryl-CoA  (cytosol_0)
   Genes: maker_Scaffold_883-snap-gene-0.154-mRNA-1 or maker_Scaffold_555-augustus-gene-0.36-mRNA-1 or maker_Scaffold_1108-snap-gene-0.33-mRNA-1 or maker_Scaffold_805-augustus-gene-0.120-mRNA-1 or maker_Scaffold_23-augustus-gene-0.68-mRNA-1

18. (S)-3-Hydroxyisobutyryl-CoA hydrolase, EC 3.1.2.4
   H2O + (S)-3-Hydroxyisobutyryl-CoA → CoA + H+ + 3-Hydroxyisobutyrate  (cytosol_0)
   Genes: maker_Scaffold_143-augustus-gene-0.221-mRNA-1 or maker_Scaffold_143-augustus-gene-0.221-mRNA-1

19. (2S,3S)-3-Hydroxy-2-methylbutanoyl-CoA hydro-liase, EC 4.2.1.17
   2-methyl-3-hydroxy-butyryl-CoA ⇌ H2O + Tiglyl-CoA  (cytosol_0)
   Genes: maker_Scaffold_883-snap-gene-0.154-mRNA-1 or maker_Scaffold_23-augustus-gene-0.68-mRNA-1 or maker_Scaffold_805-augustus-gene-0.120-mRNA-1 or maker_Scaffold_555-augustus-gene-0.36-mRNA-1 or maker_Scaffold_1108-snap-gene-0.33-mRNA-1

20. 3-Methylbutanoyl-CoA:(acceptor) 2,3-oxidoreductase, EC 1.3.8.4, 1.3.99.10, 1.3.99.3
   FADH2 + Dimethylacryloyl-CoA → FAD + H+ + Isovaleryl-CoA  (cytosol_0)
   Genes: genemark_Scaffold_888-abinit-gene-0.47-mRNA-1

21. acetyl CoA propanoyl CoA 2 C acetyltransferase, EC 2.3.1.16, 2.3.1.9
   Acetyl-CoA + Propionyl-CoA ⇌ CoA + 2-Methylacetoacetyl-CoA  (cytosol_0)
   Genes: maker_Scaffold_53-snap-gene-0.110-mRNA-1

Genes: maker_Scaffold_814-augustus-gene-0.25-mRNA-1, genemark_Scaffold_179-abinit-gene-0.24-mRNA-1, maker_Scaffold_143-augustus-gene-0.221-mRNA-1, maker_Scaffold_756-augustus-gene-0.65-mRNA-1, maker_Scaffold_635-augustus-gene-0.162-mRNA-1, maker_Scaffold_178-augustus-gene-0.134-mRNA-1, maker_Scaffold_698-augustus-gene-0.28-mRNA-1, maker_Scaffold_764-snap-gene-0.68-mRNA-1, maker_Scaffold_437-augustus-gene-0.32-mRNA-1, maker_Scaffold_883-snap-gene-0.154-mRNA-1, maker_Scaffold_555-augustus-gene-0.36-mRNA-1, maker_Scaffold_1108-snap-gene-0.33-mRNA-1, maker_Scaffold_805-augustus-gene-0.120-mRNA-1, maker_Scaffold_23-augustus-gene-0.68-mRNA-1, maker_Scaffold_127-snap-gene-0.85-mRNA-1, genemark_Scaffold_888-abinit-gene-0.47-mRNA-1, maker_Scaffold_178-augustus-gene-0.124-mRNA-1, maker_Scaffold_53-snap-gene-0.110-mRNA-1

Subsystem: Valine, leucine and isoleucine degradation